One subsystem of KBase model GCF_001578185.1, a genome-scale metabolic model of Peribacillus simplex: 3 reactions and 7 genes.
The model file names no subsystems; reactions are grouped by the subsystem or pathway that their identifiers have in BiGG, VMH, KEGG or MetaCyc, so a group may be only a fragment of its pathway.

1. UTP:alpha-D-glucose-1-phosphate uridylyltransferase, EC 2.7.7.9
   UTP + Glucose-1-phosphate ⇌ PPi + UDP-glucose  (cytosol)
   Genes: UP17_RS21580 and UP17_RS04480 and UP17_RS17230 and UP17_RS12730

2. 2,5-dioxopentanoate:NADP+ 5-oxidoreductase, EC 1.2.1.26, 1.2.1.3
   H2O + NADP + 2,5-Dioxopentanoate → NADPH + 2-Oxoglutarate + 2 H+  (cytosol)
   Genes: UP17_RS19520

3. L-Arabitol:NADP+ 1-oxidoreductase, EC 1.1.1.21
   NADP + L-Lyxitol ⇌ NADPH + H+ + L-Arabinose  (cytosol)
   Genes: UP17_RS04635 and UP17_RS18835

Genes: UP17_RS21580, UP17_RS04480, UP17_RS17230, UP17_RS12730, UP17_RS19520, UP17_RS04635, UP17_RS18835

Subsystem: Pentose and glucuronate interconversions